Folate metabolism in Helicobacter bilis ATCC 43879
Subsystem of AGORA2 Helicobacter bilis ATCC 43879, a genome-scale metabolic model of Helicobacter bilis ATCC 43879, version 2.01. It holds 23 reactions and 15 genes.
Reactions are grouped by the subsystem they have in other AGORA2 strains.

1. 4-amino-4-deoxychorismate synthase (ADCS), EC 2.6.1.85
   chorismate + L-glutamine -> 4-amino-4-deoxychorismate + L-glutamate  (cytoplasm)
   Genes: 613026.4.116_21.peg or 613026.4.1900_22.peg or 613026.4.86_22.peg

2. 4-aminobenzoate synthase (ADCL), EC 4.1.3.38
   4-amino-4-deoxychorismate -> 4-Aminobenzoate + H+ + Pyruvate  (cytoplasm)
   Genes: 613026.4.1900_22.peg or 613026.4.86_22.peg

3. dihydropteroate synthase (DHPS), EC 2.5.1.15
   2-Amino-4-hydroxy-6-hydroxymethyl-7,8-dihydropteridine + 4-Aminobenzoate -> Dihydropteroate + H2O  (cytoplasm)
   Genes: 613026.4.peg.1416

4. dihydrofolate synthase (DHFS), EC 6.3.2.12
   ATP + Dihydropteroate + L-glutamate -> ADP + 7,8-Dihydrofolate + H+ + phosphate  (cytoplasm)
   Genes: 613026.4.1109_11_19.peg

5. dihydrofolate reductase (DHFOR2), EC 1.5.1.3
   7,8-Dihydrofolate + NADP+ <-> Folate + NADPH  (cytoplasm)
   Genes: 613026.4.peg.1416

6. Dihydrofolate Reductase (DHFR), EC 1.5.1.3
   7,8-Dihydrofolate + H+ + NADPH <-> NADP+ + 5,6,7,8-Tetrahydrofolate  (cytoplasm)
   Genes: 613026.4.1416_13.peg

7. Folylpolyglutamate Synthetase (FPGS), EC 6.3.2.17
   ATP + 4 L-glutamate + 5,6,7,8-Tetrahydrofolate -> pentaglutamyl folate (THF) + ADP + 3 H2O + H+ + phosphate  (cytoplasm)
   Genes: 613026.4.peg.1109

8. TetrahydrofolateL-glutamate gamma-ligase (ADP-forming) (FPGS_tm), EC 6.3.2.17
   ATP + L-glutamate + 5,6,7,8-Tetrahydrofolate -> ADP + H+ + phosphate + Tetrahydrofolyl-[Glu](2)  (cytoplasm)
   Genes: 613026.4.1109_11_19.peg

9. dihydropteroate synthase (DHPS2), EC 2.5.1.15
   4-Aminobenzoate + 6-hydroxymethyl-dihydropterin pyrophosphate -> Dihydropteroate + Diphosphate  (cytoplasm)
   Genes: 613026.4.peg.1416

10. dihydropteroate synthase (FOLD3), EC 2.5.1.15
   2-Amino-4-hydroxy-6-hydroxymethyl-7,8-dihydropteridine diphosphate + 4-Aminobenzoate -> Dihydropteroate + Diphosphate  (cytoplasm)
   Genes: 613026.4.1416_13.peg

11. Folylpolyglutamate Synthetase (10Fthf) (FPGS7), EC 6.3.2.17
   10-Formyltetrahydrofolate + ATP + 4 L-glutamate -> 10-formyltetrahydrofolate-[Glu](5) + ADP + 3 H2O + H+ + phosphate  (cytoplasm)
   Genes: 613026.4.peg.1109

12. Meso-diaminopimelate D-dehydrogenase (DAPMDH), EC 1.4.1.16
   meso-2,6-Diaminoheptanedioate + H2O + NADP+ <-> H+ + L-2-Amino-6-oxopimelate + NADPH + Ammonium  (cytoplasm)
   Genes: 613026.4.326.peg

13. dihydroneopterin aldolase (DHNPA), EC 4.1.2.25
   Dihydroneopterin -> 2-Amino-4-hydroxy-6-hydroxymethyl-7,8-dihydropteridine + glycolaldehyde  (cytoplasm)
   Genes: 613026.4.2113_7.peg

14. dihydroneopterin aldolase (DHNPA2), EC 4.1.2.25
   Dihydroneopterin -> 6-hydroxymethyl dihydropterin + glycolaldehyde  (cytoplasm)
   Genes: 613026.4.peg.2113

15. 5-Formethyltetrahydrofolate Cyclo-Ligase (FTHFCL), EC 6.3.3.2
   5-formyltetrahydrofolate(2-) + ATP -> ADP + 5,10-Methenyltetrahydrofolate + phosphate  (cytoplasm)
   Genes: 613026.4.peg.2153

16. Methenyltetrahydrofolate Cyclohydrolase (MTHFC), EC 3.5.4.9
   H2O + 5,10-Methenyltetrahydrofolate <-> 10-Formyltetrahydrofolate + H+  (cytoplasm)
   Genes: 613026.4.peg.1460

17. formyltetrahydrofolate deformylase (FTHFD), EC 3.5.1.10
   10-Formyltetrahydrofolate + H2O -> Formate + H+ + 5,6,7,8-Tetrahydrofolate  (cytoplasm)
   Genes: 613026.4.peg.2262

18. Methylenetetrahydrofolate Dehydrogenase (NADP) (MTHFD), EC 1.5.1.5
   5,10-Methylenetetrahydrofolate + NADP+ <-> 5,10-Methenyltetrahydrofolate + NADPH  (cytoplasm)
   Genes: 613026.4.peg.1460

19. methylenetetrahydrofolate reductase NADPH2 (METFR), EC 1.5.1.20
   5-Methyltetrahydrofolate + NADP+ <-> 2 H+ + 5,10-Methylenetetrahydrofolate + NADPH  (cytoplasm)
   Genes: 613026.4.peg.1221

20. GTP 7, 8-8, 9-Dihydrolase (r0120), EC 3.5.4.16
   GTP + H2O -> Formamidopyrimidine nucleoside triphosphate  (cytoplasm)
   Genes: 613026.4.peg.1434

21. Formamidopyrimidine Nucleoside Triphosphate 7, 8-8, 9-Dihydrolase (r0775), EC 3.5.4.16
   Formamidopyrimidine nucleoside triphosphate + H2O -> 2,5-Diaminopyrimidine nucleoside triphosphate + Formate + H+  (cytoplasm)
   Genes: 613026.4.peg.1434

22. GTP 7, 8-8, 9-Dihydrolase (r0777), EC 3.5.4.16
   2,5-Diaminopyrimidine nucleoside triphosphate -> 2,5-Diamino-6-(5-triphosphoryl-3,4-trihydroxy-2-oxopentyl)- amino-4-oxopyrimidine  (cytoplasm)
   Genes: 613026.4.peg.1434

23. 2-Amino-4-Hydroxy-6- (Erythro-1, 2, 3-Trihydroxypropyl) Dihydropteridine Triphosphate 7, 8-8, 9-Dihydrolase (r0708), EC 3.5.4.16
   7,8-dihydroneopterin 3-triphosphate(4-) + H2O -> 2,5-Diamino-6-(5-triphosphoryl-3,4-trihydroxy-2-oxopentyl)- amino-4-oxopyrimidine  (cytoplasm)
   Genes: 613026.4.peg.1434